# Ribosome - Rheinheimera sp. F8
KEGG pathway rhei03010
Organism: Rheinheimera sp. F8 (Prokaryotes > Bacteria > other Gammaproteobacteria > Rheinheimera)
Projected from a reference pathway through KEGG orthologs, so not all of it need apply to this organism.
Class: Genetic Information Processing > Translation

## Genes
- rpsA (ATY27_14535): 30S ribosomal protein S1 [K02945]
- ATY27_01315: 30S ribosomal protein S2 [K02967]
- rpsF (ATY27_09830): 30S ribosomal protein S6 [K02990]
- ATY27_05875: 30S ribosomal protein S9 [K02996]
- ATY27_08825: 30S ribosomal protein S9 [K02996]
- ATY27_10585: 30S ribosomal protein S15 [K02956]
- ATY27_19070: 30S ribosomal protein S15 [K02956]
- rpsP (ATY27_10965): 30S ribosomal protein S16 [K02959]
- rpsP (ATY27_18690): 30S ribosomal protein S16 [K02959]
- rpsR (ATY27_09840): 30S ribosomal protein S18 [K02963]
- rpsT (ATY27_16590): 30S ribosomal protein S20 [K02968]
- rpsU (ATY27_17540): 30S ribosomal protein S21 [K02970]
- rplI (ATY27_09845): 50S ribosomal protein L9 [K02939]
- ATY27_05880: 50S ribosomal protein L13 [K02871]
- ATY27_08820: 50S ribosomal protein L13 [K02871]
- ATY27_10980: 50S ribosomal protein L19 [K02884]
- ATY27_18675: 50S ribosomal protein L19 [K02884]
- rplT (ATY27_13990): 50S ribosomal protein L20 [K02887]
- rplU (ATY27_06605): 50S ribosomal protein L21 [K02888]
- rplU (ATY27_18255): 50S ribosomal protein L21 [K02888]
- ATY27_10050: 50S ribosomal protein L25 [K02897]
- ATY27_19605: 50S ribosomal protein L25 [K02897]
- rpmA (ATY27_06610): 50S ribosomal protein L27 [K02899]
- rpmA (ATY27_18250): 50S ribosomal protein L27 [K02899]
- rpmB (ATY27_06085): 50S ribosomal protein L28 [K02902]
- rpmB (ATY27_08615): 50S ribosomal protein L28 [K02902]
- rpmF (ATY27_14175): 50S ribosomal protein L32 [K02911]
- rpmG (ATY27_06080): 50S ribosomal protein L33 [K02913]
- rpmG (ATY27_08620): 50S ribosomal protein L33 [K02913]
- rpmH (ATY27_02175): 50S ribosomal protein L34 [K02914]
- ATY27_13985: 50S ribosomal protein L35 [K02916]
